One subsystem of 1950469.0 (lanl/friendlyNets), a genome-scale metabolic model of Bacteroidales bacterium UBA2930: 13 reactions and 11 genes.
The model file names no subsystems; reactions are grouped by the subsystem or pathway that their identifiers have in BiGG, VMH, KEGG or MetaCyc, so a group may be only a fragment of its pathway.

1. 5,6,7,8-tetrahydrobiopterin:NAD+ oxidoreductase, EC 1.5.1.34, 1.6.99.7
   Dihydrobiopterin + NADH + H+ <-> Tetrahydrobiopterin + NAD  (cytosol)
   Genes: MDA3823932.1

2. 5,6,7,8-tetrahydrobiopterin:NADP+ oxidoreductase, EC 1.5.1.34
   NADPH + H+ + Dihydrobiopterin <-> NADP + Tetrahydrobiopterin  (cytosol)
   Genes: MDA3823932.1

3. chorismate:L-glutamine aminotransferase, EC 2.6.1.85
   L-Glutamine + Chorismate <-> ADC + L-Glutamate  (cytosol)
   Genes: MDA3824210.1

4. GTP 8,9-hydrolase, EC 3.5.4.16
   H2O + GTP -> Formamidopyrimidine nucleoside triphosphate  (cytosol)
   Genes: MDA3822970.1

5. formamidopyrimidine nucleoside triphosphate amidohydrolase, EC 3.5.4.16
   Formamidopyrimidine nucleoside triphosphate + H2O <-> 2,5-Diaminopyrimidine nucleoside triphosphate + Formate + H+  (cytosol)
   Genes: MDA3822970.1

6. 2,5-Diaminopyrimidine nucleoside triphosphate mutase, EC 3.5.4.16
   2,5-Diaminopyrimidine nucleoside triphosphate <-> 2,5-Diamino-6-(5'-triphosphoryl-3',4'-trihydroxy-2'-oxopentyl)- amino-4-oxopyrimidine  (cytosol)
   Genes: MDA3822086.1 or MDA3822970.1

7. 2-Amino-4-hydroxy-6-(erythro-1,2,3-trihydroxypropyl) dihydropteridine triphosphate hydrolase, EC 3.5.4.16
   2,5-Diamino-6-(5'-triphosphoryl-3',4'-trihydroxy-2'-oxopentyl)- amino-4-oxopyrimidine -> 7,8-Dihydroneopterin 3'-triphosphate + H2O  (cytosol)
   Genes: MDA3822970.1 or MDA3823194.1

8. 2-amino-4-hydroxy-6-(erythro-1,2,3-trihydroxypropyl) dihydropteridine triphosphate lyase, EC 4.2.3.12
   7,8-Dihydroneopterin 3'-triphosphate <-> 6-Pyruvoyltetrahydropterin + Triphosphate  (cytosol)
   Genes: MDA3822946.1

9. 2-Amino-4-hydroxy-6-(erythro-1,2,3-trihydroxypropyl) dihydropteridine triphosphate phosphohydrolase (alkaline optimum), EC 3.1.3.1
   3 H2O + 7,8-Dihydroneopterin 3'-triphosphate -> 3 Phosphate + 3 H+ + Dihydroneopterin  (cytosol)
   Genes: MDA3821247.1 or MDA3823014.1

10. 2-amino-4-hydroxy-6-(D-erythro-1,2,3-trihydroxypropyl)-7,8-dihydropteridine glycolaldehyde-lyase, EC 4.1.2.25
   Dihydroneopterin <-> Glycolaldehyde + 6-hydroxymethyl dihydropterin  (cytosol)
   Genes: MDA3821594.1

11. ATP:2-amino-4-hydroxy-6-hydroxymethyl-7,8-dihydropteridine 6'-pyrophosphotransferase, EC 2.7.6.3
   ATP + 6-hydroxymethyl dihydropterin -> AMP + H+ + 2-Amino-4-hydroxy-6-hydroxymethyl-7-8-dihydropteridinediphosphate  (cytosol)
   Genes: MDA3822023.1

12. 2-amino-4-hydroxy-6-hydroxymethyl-7,8-dihydropteridine-diphosphate:4-aminobenzoate 2-amino-4-hydroxydihydropteridine-6-methenyltransferase, EC 2.5.1.15
   ABEE + 2-Amino-4-hydroxy-6-hydroxymethyl-7-8-dihydropteridinediphosphate -> PPi + H+ + Dihydropteroate  (cytosol)
   Genes: MDA3822858.1 or MDA3822023.1

13. 2-amino-4-hydroxy-6-hydroxymethyl-7,8-dihydropteridine:4-aminobenzoate 2-amino-4-hydroxydihydropteridine-6-methenyltransferase, EC 2.5.1.15
   ABEE + 6-hydroxymethyl dihydropterin <-> H2O + Dihydropteroate  (cytosol)
   Genes: MDA3822858.1 or MDA3822023.1

Subsystem: Folate biosynthesis